One subsystem of AGORA2 Escherichia coli KTE115, a genome-scale metabolic model of Escherichia coli KTE115, version 2.01: 86 reactions and 77 genes.

- 2,3-cyclic UMP(1-) + H2O → 3-UMP(2-) + H+ in the cytosol. 2,3-Cyclic UMP 3-nucleotidohydrolase (EC 3.1.4.16), encoded by A1Y1_RS01865.
- 2,3-Cyclic CMP + H2O → 3-cmp + H+ in the cytosol. 2,3-Cyclic CMP 3-nucleotidohydrolase (EC 3.1.4.16), encoded by A1Y1_RS01865.
- 2,3-Cyclic AMP + H2O → 3-AMP(2-) + H+ in the cytosol. 2,3-Cyclic AMP 3-nucleotidohydrolase (EC 3.1.4.16), encoded by A1Y1_RS01865.
- 2,3-Cyclic GMP + H2O → 3-GMP + H+ in the cytosol. 2,3-Cyclic GMP 3-nucleotidohydrolase (EC 3.1.4.16), encoded by A1Y1_RS01865.
- AMP + ATP ⇌ 2 ADP in the cytosol. Adenylate Kinase (EC 2.7.4.3), encoded by 1182707.3.400_17.peg.
- AMP + GTP ⇌ ADP + GDP in the cytosol. Adentylate Kinase (GTP) (EC 2.7.4.10, 2.7.4.4), encoded by 1182707.3.400_17.peg.
- ATP → 3,5-cyclic AMP(1-) + Diphosphate in the cytosol. Adenylate Cyclase (EC 4.6.1.1), encoded by (A1Y1_RS04035 or WP_000281696.1 or A1Y1_RS07785) or (A1Y1_RS04035 or WP_000281696.1 or A1Y1_RS07785).
- 3,5-cyclic AMP(1-) + H2O → AMP + H+ in the cytosol. 3, 5-Cyclic-Nucleotide Phosphodiesterase (EC 3.1.4.17, 3.1.4.53), encoded by A1Y1_RS07880 or A1Y1_RS23425.
- ADPribose + H2O → AMP + 2 H+ + alpha-D-Ribose 5-phosphate in the cytosol. ADPribose Diphosphatase (EC 3.6.1.13), encoded by A1Y1_RS07870 or WP_000917117.1.
- AMP + H2O → Adenine + alpha-D-Ribose 5-phosphate in the cytosol. AMP nucleosidase (EC 3.2.2.4), encoded by WP_001060233.1 or A1Y1_RS13365.
- Adenine + H2O + H+ → Hypoxanthine + Ammonium in the cytosol. adenine deaminase (EC 3.5.4.2), encoded by A1Y1_RS04705 or WP_001065715.1.
- H2O + Hypoxanthine + NAD+ → H+ + NADH + Xanthine in the cytosol. hypoxanthine dehydrogenase (EC 1.17.1.4), encoded by A1Y1_RS09125 or A1Y1_RS09120 or A1Y1_RS09115.
- phosphate + xanthosine ⇌ alpha-D-Ribose 1-phosphate + Xanthine in the cytosol. Purine-Nucleoside Phosphorylase (Xanthosine) (EC 2.4.2.-, 2.4.2.1), encoded by A1Y1_RS01100 or A1Y1_RS11135 or (WP_001551432.1 or WP_000224877.1).
- Adenosine + phosphate ⇌ Adenine + alpha-D-Ribose 1-phosphate in the cytosol. Purine-Nucleoside Phosphorylase (Adenosine) (EC 2.4.2.1), encoded by A1Y1_RS01100 or A1Y1_RS11135 or (WP_000224877.1 or WP_001551432.1).
- P(1),P(4)-bis(5-adenosyl) tetraphosphate(4-) + H2O → 2 ADP + 2 H+ in the cytosol. Ap4A hydrolase (EC 3.6.1.41), encoded by A1Y1_RS00745.
- H2O + adenosine 3,5-bismonophosphate(4-) → AMP + phosphate in the cytosol. 3, 5-Bisphosphate Nucleotidase (EC 3.1.3.7, 3.1.3.97), encoded by A1Y1_RS01860.
- 3,5-Cyclic nucleotide + H2O ⇌ Nucleoside 5-phosphate in the cytosol. 3,5-Cyclic-nucleotide 5-nucleotidohydrolase, encoded by A1Y1_RS23425 or A1Y1_RS07880.
- ATP + Cytidine → ADP + CMP + H+ in the cytosol. ATPcytidine 5-Phosphotransferase (EC 2.7.1.213, 2.7.1.48), encoded by A1Y1_RS12760 or WP_001295424.1 or (A1Y1_RS09340 or WP_001551571.1).
- Cytidine + GTP → CMP + GDP + H+ in the cytosol. cytidine kinase (GTP) (EC 2.7.1.213, 2.7.1.48), encoded by A1Y1_RS12760 or WP_001295424.1 or (WP_001551571.1 or A1Y1_RS09340).
- ATP + CMP ⇌ ADP + CDP in the cytosol. Cytidylate Kinase (CMP) (EC 2.7.4.14, 2.7.4.25), encoded by WP_000125016.1 or A1Y1_RS18870.
- AMP + CTP ⇌ ADP + CDP in the cytosol. adenylate kinase (CTP), encoded by 1182707.3.400_17.peg.
- ATP + CDP ⇌ ADP + CTP in the cytosol. Nucleoside-Diphosphate Kinase (ATP:CDP) (EC 2.7.4.6), encoded by A1Y1_RS10610 or WP_000963837.1.
- CTP + H2O + H+ → Ammonium + UTP in the cytosol. dCTP deaminase (EC 3.5.4.13), encoded by WP_001234777.1 or A1Y1_RS12765.
- ATP + Ammonium + UTP → ADP + CTP + 2 H+ + phosphate in the cytosol. CTP Synthase (NH3) (EC 6.3.4.2), encoded by A1Y1_RS09455 or (WP_000207680.1 or A1Y1_RS07230).
- CTP + Reduced thioredoxin → dCTP + H2O + Oxidized thioredoxin in the cytosol. ribonucleoside-triphosphate reductase (CTP) (EC 1.17.4.2), encoded by A1Y1_RS01740.
- AMP + dCTP ⇌ ADP + dCDP in the cytosol. adenylate kinase (dCTP), encoded by 1182707.3.400_17.peg.
- ATP + dCMP ⇌ ADP + dCDP in the cytosol. Cytidylate Kinase (dCMP) (EC 2.7.4.13, 2.7.4.14, 2.7.4.25), encoded by A1Y1_RS18870 or WP_000125016.1.
- ATP + dCDP ⇌ ADP + dCTP in the cytosol. Nucleoside-Diphosphate Kinase (ATP:dCDP) (EC 2.7.4.6), encoded by A1Y1_RS10610 or WP_000963837.1.
- dCTP + H2O + H+ → dUTP + Ammonium in the cytosol. dCTP deaminase (EC 3.5.4.13), encoded by A1Y1_RS12765 or WP_001234777.1.
- AMP + dUTP ⇌ ADP + dUDP in the cytosol. adenylate kinase (dUTP), encoded by 1182707.3.400_17.peg.
- ATP + dUDP ⇌ ADP + dUTP in the cytosol. Nucleoside-Diphosphate Kinase (ATP:dUDP) (EC 2.7.4.6), encoded by A1Y1_RS10610 or WP_000963837.1.
- ATP + dUMP ⇌ ADP + dUDP in the cytosol. ATP:dUMP Phosphotransferase (EC 3.2.1.18), encoded by WP_001295237.1 or A1Y1_RS04895 or A1Y1_RS02460.
- Cytidine + UTP → CMP + H+ + UDP in the cytosol. UTPcytidine 5-phosphotransferase (EC 2.7.1.48), encoded by A1Y1_RS12760 or WP_001295424.1 or (A1Y1_RS09340 or WP_001551571.1).
- ATP + UDP ⇌ ADP + UTP in the cytosol. Nucleoside-Diphosphate Kinase (ATP:UDP) (EC 2.7.4.6), encoded by 1182707.3.2742_16.peg.
- Reduced thioredoxin + UTP → dUTP + H2O + Oxidized thioredoxin in the cytosol. ribonucleoside-triphosphate reductase (UTP) (EC 1.17.4.2), encoded by A1Y1_RS01740.
- AMP + UTP ⇌ ADP + UDP in the cytosol. Uridine triphosphate:AMP phosphotransferase (EC 2.7.4.10), encoded by 1182707.3.400_17.peg.
- CDP + Reduced thioredoxin → dCDP + H2O + Oxidized thioredoxin in the cytosol. Ribonucleoside-Diphosphate Reductase (CDP) (EC 1.17.4.1), encoded by A1Y1_RS11900 or (A1Y1_RS10015 and A1Y1_RS10010 and A1Y1_RS10020) or A1Y1_RS11905.
- ATP + dGMP ⇌ ADP + dGDP in the cytosol. Deoxyguanylate Kinase (dGMP:ATP) (EC 2.7.4.12, 2.7.4.13, 2.7.4.8), encoded by (A1Y1_RS02460 or WP_001295237.1 or A1Y1_RS04895) or WP_001550726.1 or (A1Y1_RS02460 or WP_001295237.1 or A1Y1_RS04895).
- AMP + dGTP ⇌ ADP + dGDP in the cytosol. adenylate kinase (dGTP), encoded by 1182707.3.400_17.peg.
- ATP + dGDP ⇌ ADP + dGTP in the cytosol. Nucleoside-Diphosphate Kinase (ATP:dGDP) (EC 2.7.4.6), encoded by A1Y1_RS10610 or WP_000963837.1.
- dGTP + H2O → Deoxyguanosine + triphosphate(5-) in the cytosol. Nucleoside triphosphate tripolyhydrolase (EC 3.1.5.1), encoded by WP_000057101.1.
- AMP + triphosphate(5-) ⇌ ADP + Diphosphate in the cytosol. adenylate kinase (Inorganic triphosphate) (EC 2.7.4.3), encoded by A1Y1_RS21695 or WP_001220233.1.
- ATP + Deoxyuridine → ADP + dUMP + H+ in the cytosol. Deoxyuridine Kinase (ATP:Deoxyuridine) (EC 2.7.1.145, 2.7.1.21), encoded by (WP_000068076.1 or A1Y1_RS17370) or WP_001173673.1.
- dUMP + 5,10-Methylenetetrahydrofolate → 7,8-Dihydrofolate + dTMP in the cytosol. Thymidylate Synthase (EC 2.1.1.45), encoded by 1182707.3.3035_20.peg.
- ATP + dTMP → ADP + dTDP in the cytosol. DTMP Kinase (EC 2.7.4.12, 2.7.4.13, 2.7.4.9), encoded by (WP_001257002.1 or A1Y1_RS17995) or WP_001550726.1.
- AMP + dTTP ⇌ ADP + dTDP in the cytosol. adenylate kinase (dTTP), encoded by 1182707.3.400_17.peg.
- ATP + dTDP ⇌ ADP + dTTP in the cytosol. Nucleoside-Diphosphate Kinase (ATP:dTDP) (EC 2.7.4.6), encoded by A1Y1_RS10610 or WP_000963837.1.
- Deoxyuridine + phosphate ⇌ 2-Deoxy-D-ribose 1-phosphate + uracil in the cytosol. Deoxyuridine Phosphorylase (EC 2.4.2.1, 2.4.2.2, 2.4.2.3, 2.4.2.4), encoded by A1Y1_RS01100 or (WP_000224877.1 or WP_001551432.1).
- Guanosine 3-diphosphate 5-triphosphate + H2O → H+ + phosphate + Guanosine 3,5-bis(diphosphate) in the cytosol. guanosine-5-triphosphate,3-diphosphate diphosphatase (EC 3.6.1.40), encoded by A1Y1_RS04170 or WP_001366744.1.
- H2O + Guanosine 3,5-bis(diphosphate) → GDP + Diphosphate in the cytosol. guanosine-3,5-bis(diphosphate) 3-diphosphatase (EC 3.1.7.2), encoded by A1Y1_RS04885 or A1Y1_RS09435.
- H2O + Inosine → Hypoxanthine + D-ribose in the cytosol. Inosine hydrolase (EC 3.2.2.8), encoded by A1Y1_RS00850 or A1Y1_RS12325 or A1Y1_RS13215.
- ATP + GDP ⇌ ADP + GTP in the cytosol. Nucleoside-Diphosphate Kinase (ATP:GDP) (EC 2.7.4.6), encoded by A1Y1_RS10610 or WP_000963837.1.
- ATP + dIDP ⇌ ADP + dITP(4-) in the cytosol. Nucleoside-Diphosphate Kinase (ATP:DIDP) (EC 2.7.4.6), encoded by WP_000963837.1.
- ATP + Nucleoside phosphate ⇌ ADP + Nucleoside diphosphate in the cytosol. ATP:nucleoside-phosphate phosphotransferase, encoded by A1Y1_RS04895 or WP_001295237.1 or A1Y1_RS02460.
- dAMP(2-) + H2O → 2-deoxyadenosine + phosphate in the cytosol. 5-Nucleotidase (dAMP) (EC 3.1.3.5, 3.1.3.89), encoded by A1Y1_RS21665 or A1Y1_RS03265.
- 2-deoxyadenosine + H2O + H+ → Deoxyinosine + Ammonium in the cytosol. Deoxyadenosine Deaminase (EC 3.5.4.4), encoded by A1Y1_RS15200 or WP_001551156.1.
- AMP + H2O → Adenosine + phosphate in the cytosol. 5-Nucleotidase (AMP) (EC 3.1.3.5), encoded by A1Y1_RS03265 or A1Y1_RS21665.
- Adenosine + ATP → ADP + AMP + H+ in the cytosol. Adenosine Kinase (EC 2.7.1.20, 2.7.1.74), encoded by WP_001269520.1 or A1Y1_RS00490.
- dGMP + H2O → Deoxyguanosine + phosphate in the cytosol. 5-Nucleotidase (dGMP) (EC 3.1.3.5, 3.1.3.89), encoded by A1Y1_RS03265 or A1Y1_RS21665.
- 3,5-cyclic GMP(1-) + H2O → GMP + H+ in the cytosol. 3, 5-Cyclic-Nucleotide Phosphodiesterase (EC 3.1.4.17, 3.1.4.35), encoded by A1Y1_RS07880 or A1Y1_RS23425.
- ATP + GMP ⇌ ADP + GDP in the cytosol. Guanylate Kinase (GMP:ATP) (EC 2.7.4.8), encoded by (A1Y1_RS02460 or A1Y1_RS04895 or WP_001295237.1) or (A1Y1_RS02460 or A1Y1_RS04895 or WP_001295237.1).
- dATP + GMP ⇌ dADP + GDP in the cytosol. guanylate kinase (GMPdATP) (EC 2.7.4.8), encoded by WP_001295237.1 or A1Y1_RS04895 or A1Y1_RS02460.
- AMP + dATP ⇌ ADP + dADP in the cytosol. adenylate kinase (dATP), encoded by 1182707.3.400_17.peg.
- ATP + dADP ⇌ ADP + dATP in the cytosol. Nucleoside-Diphosphate Kinase (ATP:dADP) (EC 2.7.4.6), encoded by A1Y1_RS10610 or WP_000963837.1.
- ATP + dAMP(2-) ⇌ ADP + dADP in the cytosol. ATP:AMP Phosphotransferase Ec:2.7.4.11, encoded by WP_001220233.1 or A1Y1_RS21695.
- GMP + 2 H+ + NADPH → IMP + NADP+ + Ammonium in the cytosol. GMP Reductase (EC 1.7.1.7), encoded by 1182707.3.4877.peg.
- L-aspartate + GTP + IMP → N6-(1,2-Dicarboxyethyl)-AMP + GDP + 2 H+ + phosphate in the cytosol. Adenylosuccinate Synthase (EC 6.3.4.4), encoded by 1182707.3.4530.peg.
- H2O + IMP + NAD+ → H+ + NADH + Xanthosine 5-phosphate in the cytosol. IMP Dehydrogenase (EC 1.1.1.205), encoded by 1182707.3.2731_19.peg.
- ATP + L-glutamine + H2O + Xanthosine 5-phosphate → AMP + L-glutamate + GMP + 2 H+ + Diphosphate in the cytosol. GMP Synthase (EC 6.3.5.2), encoded by 1182707.3.2732_17.peg.
- GMP + H2O → Guanosine + phosphate in the cytosol. 5-Nucleotidase (GMP) (EC 3.1.3.5), encoded by A1Y1_RS21665 or A1Y1_RS03265.
- Guanosine + H2O → Guanine + D-ribose in the cytosol. Guanosine ribohydrolase (EC 3.2.2.1), encoded by A1Y1_RS12325 or A1Y1_RS13215 or A1Y1_RS00850.
- ATP + Guanosine → ADP + GMP + H+ in the cytosol. guanosine kinase (EC 2.7.1.73), encoded by A1Y1_RS21680.
- Guanosine + H2O + H+ ⇌ Ammonium + xanthosine in the cytosol. Guanosine Aminohydrolase (EC 3.5.4.15), encoded by A1Y1_RS12970.
- H2O + xanthosine → D-ribose + Xanthine in the cytosol. Xanthosine hydrolase (EC 3.2.2.8), encoded by A1Y1_RS00850 or A1Y1_RS12325 or A1Y1_RS13215.
- H2O + Xanthosine 5-phosphate → phosphate + xanthosine in the cytosol. 5-Nucleotidase (XMP) (EC 3.1.3.5), encoded by A1Y1_RS21665 or A1Y1_RS03265.
- ADP + Reduced thioredoxin → dADP + H2O + Oxidized thioredoxin in the cytosol. Ribonucleoside-Diphosphate Reductase (ADP) (EC 1.17.4.1), encoded by A1Y1_RS11900 or (A1Y1_RS10015 and A1Y1_RS10010 and A1Y1_RS10020) or A1Y1_RS11905.
- GDP + Reduced thioredoxin → dGDP + H2O + Oxidized thioredoxin in the cytosol. Ribonucleoside-Diphosphate Reductase (GDP) (EC 1.17.4.1), encoded by A1Y1_RS11900 or (A1Y1_RS10015 and A1Y1_RS10010 and A1Y1_RS10020) or A1Y1_RS11905.
- Reduced thioredoxin + UDP → dUDP + H2O + Oxidized thioredoxin in the cytosol. Ribonucleoside-Diphosphate Reductase (UDP) (EC 1.17.4.1), encoded by A1Y1_RS11900 or (A1Y1_RS10015 and A1Y1_RS10010 and A1Y1_RS10020) or A1Y1_RS11905.
- ATP + Reduced thioredoxin → dATP + H2O + Oxidized thioredoxin in the cytosol. ribonucleoside-triphosphate reductase (ATP) (EC 1.17.4.2), encoded by A1Y1_RS01740.
- GTP + Reduced thioredoxin → dGTP + H2O + Oxidized thioredoxin in the cytosol. ribonucleoside-triphosphate reductase (GTP) (EC 1.17.4.2), encoded by A1Y1_RS01740.
- ATP + H+ + sulfate → 5-adenylyl sulfate(2-) + Diphosphate in the cytosol. Sulfate Adenylyltransferase (EC 2.7.7.4), encoded by 1182707.3.2952_9.peg or 1182707.3.2953_10.peg.
- 5-adenylyl sulfate(2-) + ATP → ADP + H+ + Phosphoadenosine phosphosulfate in the cytosol. Adenylyl-Sulfate Kinase (EC 2.7.1.25), encoded by 1182707.3.2951.peg.
- ATP + Thymidine → ADP + dTMP + H+ in the cytosol. Thymidine Kinase (ATP:Thymidine) (EC 2.7.1.145, 2.7.1.21), encoded by (A1Y1_RS17370 or WP_000068076.1) or WP_001173673.1.
- ATP + UMP ⇌ ADP + UDP in the cytosol. UMP Kinase (EC 2.7.4.14, 2.7.4.22, 2.7.4.4), encoded by (A1Y1_RS21695 or WP_001220233.1) or (WP_001295237.1 or A1Y1_RS04895 or A1Y1_RS02460).
- Cytidine + ITP(3-) → CMP + H+ + IDP(3-) in the cytosol. ITPcytidine 5-phosphotransferase (EC 2.7.4.14), encoded by (A1Y1_RS18870 or WP_000125016.1) or (WP_001551571.1 or A1Y1_RS09340).
- ATP + IDP(3-) ⇌ ADP + ITP(3-) in the cytosol. Nucleoside-Diphosphate Kinase (ATP:IDP) (EC 2.7.4.6), encoded by A1Y1_RS10610 or WP_000963837.1.

Subsystem: Nucleotide interconversion